242750.0 (lanl/friendlyNets): Folate biosynthesis
Organism: Hallella bergensis
12 reactions and 10 genes.
The model file names no subsystems; reactions are grouped by the subsystem or pathway that their identifiers have in BiGG, VMH, KEGG or MetaCyc, so a group may be only a fragment of its pathway.

reaction | equation | compartment | EC | gene rule | PMID
GTP 8,9-hydrolase | H2O + GTP => Formamidopyrimidine nucleoside triphosphate | cytosol | 3.5.4.16 | EFA43317.1 | -
formamidopyrimidine nucleoside triphosphate amidohydrolase | Formamidopyrimidine nucleoside triphosphate + H2O <=> 2,5-Diaminopyrimidine nucleoside triphosphate + Formate + H+ | cytosol | 3.5.4.16 | EFA43317.1 | -
2,5-Diaminopyrimidine nucleoside triphosphate mutase | 2,5-Diaminopyrimidine nucleoside triphosphate <=> 2,5-Diamino-6-(5'-triphosphoryl-3',4'-trihydroxy-2'-oxopentyl)- amino-4-oxopyrimidine | cytosol | 3.5.4.16 | EFA43317.1 | -
2-Amino-4-hydroxy-6-(erythro-1,2,3-trihydroxypropyl) dihydropteridine triphosphate hydrolase | 2,5-Diamino-6-(5'-triphosphoryl-3',4'-trihydroxy-2'-oxopentyl)- amino-4-oxopyrimidine => 7,8-Dihydroneopterin 3'-triphosphate + H2O | cytosol | 3.5.4.16 | EFA43769.1 or EFA43317.1 | -
2-Amino-4-hydroxy-6-(erythro-1,2,3-trihydroxypropyl) dihydropteridine triphosphate phosphohydrolase (alkaline optimum) | 3 H2O + 7,8-Dihydroneopterin 3'-triphosphate => 3 Phosphate + 3 H+ + Dihydroneopterin | cytosol | 3.1.3.1 | EFA43457.1 or EFA44091.1 | -
2-amino-4-hydroxy-6-(D-erythro-1,2,3-trihydroxypropyl)-7,8-dihydropteridine glycolaldehyde-lyase | Dihydroneopterin <=> Glycolaldehyde + 6-hydroxymethyl dihydropterin | cytosol | 4.1.2.25 | EFA42830.1 | -
ATP:2-amino-4-hydroxy-6-hydroxymethyl-7,8-dihydropteridine 6'-pyrophosphotransferase | ATP + 6-hydroxymethyl dihydropterin => AMP + H+ + 2-Amino-4-hydroxy-6-hydroxymethyl-7-8-dihydropteridinediphosphate | cytosol | 2.7.6.3 | EFA44538.1 or EFA44720.1 | -
2-amino-4-hydroxy-6-hydroxymethyl-7,8-dihydropteridine-diphosphate:4-aminobenzoate 2-amino-4-hydroxydihydropteridine-6-methenyltransferase | ABEE + 2-Amino-4-hydroxy-6-hydroxymethyl-7-8-dihydropteridinediphosphate => PPi + H+ + Dihydropteroate | cytosol | 2.5.1.15 | EFA42812.1 or EFA44538.1 or EFA44720.1 | -
2-amino-4-hydroxy-6-hydroxymethyl-7,8-dihydropteridine:4-aminobenzoate 2-amino-4-hydroxydihydropteridine-6-methenyltransferase | ABEE + 6-hydroxymethyl dihydropterin <=> H2O + Dihydropteroate | cytosol | 2.5.1.15 | EFA42812.1 or EFA44538.1 or EFA44720.1 | -
7,8-dihydropteroate:L-glutamate ligase (ADP-forming) | ATP + L-Glutamate + Dihydropteroate => ADP + Phosphate + H+ + Dihydrofolate | cytosol | 6.3.2.12, 6.3.2.17 | EFA45437.1 and EFA45437.1 | -
Tetrahydrofolate:L-glutamate gamma-ligase (ADP-forming) | ATP + L-Glutamate + Tetrahydrofolate => THF-L-glutamate + ADP + Phosphate + H+ | cytosol | 6.3.2.17 | EFA45437.1 | -
7-aminomethyl-7-carbaguanine:NADP+ oxidoreductase | Base Q + 2 NADP <=> 7-Cyano-7-deazaguanine + 2 NADPH + 3 H+ | cytosol | 1.7.1.13 | EFA43935.1 | -

Genes: EFA42812.1, EFA44538.1, EFA44720.1, EFA42830.1, EFA43769.1, EFA43317.1, EFA43457.1, EFA44091.1, EFA45437.1, EFA43935.1